De Novo Triacylglycerol Biosynthesis TG(20:0/a-25:0/i-21:0) (SMP0105649, PW106690)

Organism: Rattus norvegicus
Category: Metabolite Pathway / Metabolic

Summary
A triglyceride (TG, triacylglycerol, TAG, or triacylglyceride) is an ester derived from glycerol and three fatty acids. Triglycerides are the main constituents of body fat in humans and other animals, as well as vegetable fat. They are also present in the blood to enable the bidirectional transference of adipose fat and blood glucose from the liver, and are a major component of human skin oils (Wikipedia). De novo biosynthesis of triglycerides is also known as the phosphatidic acid pathway, and it is mainly associated with the liver and adipose tissue. All membrane-localized enzymes are coloured dark green in the image. First, dihydroxyacetone phosphate (or glycerone phosphate) from glycolysis is used by the cytosolic enzyme glycerol-3-phosphate dehydrogenase [NAD(+)] to synthesize sn-glycerol 3-phosphate. Second, the mitochondrial outer membrane enzyme glycerol-3-phosphate acyltransferase esterifies an acyl-group to the sn-1 position of sn-glycerol 3-phosphate to form 1-acyl-sn-glycerol 3-phosphate (lysophosphatidic acid or LPA). The next three steps are localized to the endoplasmic reticulum membrane. The enzyme 1-acyl-sn-glycerol-3-phosphate acyltransferase converts LPA into phosphatidic acid (1,2-diacyl-sn-glycerol 3-phosphate) by esterifying an acyl-group to the sn-2 position of the glycerol backbone. Next, magnesium-dependent phosphatidate phosphatase catalyzes the conversion of phosphatidic acid into diacylglycerol. Last, the enzyme diacylglycerol O-acyltransferase synthesizes triacylglycerol from diacylglycerol and a fatty acyl-CoA.

Reactions
1. NADH + Dihydroxyacetone phosphate + Hydrogen Ion => NAD + Glycerol 3-phosphate; enzyme: Glycerol-3-phosphate dehydrogenase [NAD(+)], cytoplasmic (Gpd1l)
2. Eicosanoyl-CoA + Glycerol 3-phosphate => Coenzyme A + LPA(20:0/0:0); enzyme: Glycerol-3-phosphate acyltransferase 2, mitochondrial (Gpat2)
3. Transport: LPA(20:0/0:0) [Mitochondrial Outer Membrane] => LPA(20:0/0:0) [Endoplasmic Reticulum Membrane]
4. LPA(20:0/0:0) + Anteisopentacosanoyl-CoA => Coenzyme A + PA(20:0/a-25:0); enzyme: 1-acylglycerol-3-phosphate O-acyltransferase 1
5. Water + PA(20:0/a-25:0) => DG(20:0/a-25:0/0:0) + Phosphate; enzyme: Lipin 2
6. DG(20:0/a-25:0/0:0) + Isoheneicosanoyl-CoA => Coenzyme A + TG(20:0/a-25:0/i-21:0); enzyme: Diacylglycerol O-acyltransferase (Dgat1)

Linked pathways
Glycolysis via Dihydroxyacetone phosphate

Proteins
Glycerol-3-phosphate dehydrogenase [NAD(+)] (Gpd1l, D3ZAP9); Glycerol-3-phosphate acyltransferase 2, mitochondrial (Gpat2, D3ZI76); 1-acylglycerol-3-phosphate O-acyltransferase 1; Lipin 2; Diacylglycerol O-acyltransferase 1 (Dgat1, Q9ERM3)

Metabolites
Anteisopentacosanoyl-CoA; Coenzyme A; DG(20:0/a-25:0/0:0); Dihydroxyacetone phosphate; Eicosanoyl-CoA; Glycerol 3-phosphate; Hydrogen Ion; Isoheneicosanoyl-CoA; LPA(20:0/0:0); NAD; NADH; PA(20:0/a-25:0); Phosphate; TG(20:0/a-25:0/i-21:0); Water

References
PMID 15057822, PMID 22673903